Phosphatidylcholine Biosynthesis PC(20:2(11Z,14Z)/24:1(15Z)) (SMP0014649, PW015520)

Organism: Homo sapiens
Category: Metabolite Pathway / Metabolic

Summary
Phosphatidylcholines (PC) are a class of phospholipids that incorporate a phosphocholine headgroup into a diacylglycerol backbone. They are the most abundant phospholipid in eukaryotic cell membranes and has both structural and signalling roles. In eukaryotes, there exist two phosphatidylcholine biosynthesis pathways: the Kennedy pathway and the methylation pathway. The Kennedy pathway begins with the direct phosphorylation of free choline into phosphocholine followed by conversion into CDP-choline and subsequently phosphatidylcholine. It is the major synthesis route in animals. The methylation pathway involves the 3 successive methylations of phosphatidylethanolamine to form phosphatidylcholine. The first reaction of the Kennedy pathway involves the cytosol-localized enzyme choline/ethanolamine kinase catalyzing the conversion of choline into phosphocholine. Second, choline-phosphate cytidylyltransferase, localized to the endoplasmic reticulum membrane, catalyzes the conversion of phosphocholine to CDP-choline. Last, choline/ethanolaminephosphotransferase catalyzes phosphatidylcholine biosynthesis from CDP-choline. It requires either magnesium or manganese ions as cofactors. A parallel Kennedy pathway forms phosphatidylethanolamine from ethanolamine - the only difference being a different enzyme, ethanolamine-phosphate cytidylyltransferase, catalyzing the second step. Phosphatidylethanolamine is also synthesized from phosphatidylserine in the mitochondrial membrane by phosphatidylserine decarboxylase. Phosphatidylethanolamine funnels into the methylation pathway in which phosphatidylethanolamine N-methyltransferase (PEMT) then catalyzes three sequential N-methylation steps to convert phosphatidylethanolamine to phosphatidylcholine. PEMT uses S-adenosyl-L-methionine as a methyl donor.

Reactions
1. PS(20:2(11Z,14Z)/24:1(15Z)) => PE(20:2(11Z,14Z)/24:1(15Z)) + Carbon dioxide; enzyme: Phosphatidylserine decarboxylase proenzyme (PISD)
2. PE(20:2(11Z,14Z)/24:1(15Z)) + S-Adenosylmethionine => S-Adenosylhomocysteine + PE-NMe(20:2(11Z,14Z)/24:1(15Z)); enzyme: Phosphatidylethanolamine N-methyltransferase (PEMT)
3. PE-NMe(20:2(11Z,14Z)/24:1(15Z)) + S-Adenosylmethionine => PE-NMe2(20:2(11Z,14Z)/24:1(15Z)) + S-Adenosylhomocysteine; enzyme: Phosphatidylethanolamine N-methyltransferase (PEMT); EC 2.1.1.71
4. PE-NMe2(20:2(11Z,14Z)/24:1(15Z)) + S-Adenosylmethionine => S-Adenosylhomocysteine + PC(20:2(11Z,14Z)/24:1(15Z)); enzyme: Phosphatidylethanolamine N-methyltransferase (PEMT); EC 2.1.1.71
5. Ethanolamine + Adenosine triphosphate => Adenosine diphosphate + Hydrogen Ion + O-Phosphoethanolamine; enzyme: Choline kinase alpha (CHKA); EC 2.7.1.82
6. Cytidine triphosphate + O-Phosphoethanolamine => CDP-Ethanolamine + Pyrophosphate; enzyme: Ethanolamine-phosphate cytidylyltransferase (PCYT2); EC 2.7.7.14
7. CDP-Ethanolamine + DG(20:2(11Z,14Z)/24:1(15Z)/0:0) => Cytidine monophosphate + PE(20:2(11Z,14Z)/24:1(15Z)); enzyme: Choline/ethanolaminephosphotransferase 1 (CEPT1)
8. Choline + Adenosine triphosphate => Adenosine diphosphate + Phosphorylcholine; enzyme: Choline kinase alpha (CHKA)
9. Cytidine triphosphate + Phosphorylcholine => CDP-Choline + Pyrophosphate; enzyme: Choline-phosphate cytidylyltransferase A (PCYT1A); EC 2.7.7.15
10. DG(20:2(11Z,14Z)/24:1(15Z)/0:0) + CDP-Choline => Cytidine monophosphate + Hydrogen Ion + PC(20:2(11Z,14Z)/24:1(15Z)); enzyme: Choline/ethanolaminephosphotransferase 1 (CEPT1)

Proteins
Phosphatidylethanolamine N-methyltransferase (PEMT, Q9UBM1); Phosphatidylserine decarboxylase proenzyme (PISD, Q9UG56); Ethanolamine-phosphate cytidylyltransferase (PCYT2, Q99447); Choline/ethanolaminephosphotransferase 1 (CEPT1, Q9Y6K0); Choline kinase alpha (CHKA, P35790); Choline-phosphate cytidylyltransferase A (PCYT1A, P49585)

Metabolites
Adenosine diphosphate; Adenosine triphosphate; CDP-Choline; CDP-Ethanolamine; Carbon dioxide; Choline; Cytidine monophosphate; Cytidine triphosphate; DG(20:2(11Z,14Z)/24:1(15Z)/0:0); Ethanolamine; Hydrogen Ion; O-Phosphoethanolamine; PC(20:2(11Z,14Z)/24:1(15Z)); PE(20:2(11Z,14Z)/24:1(15Z)); PE-NMe(20:2(11Z,14Z)/24:1(15Z)); PE-NMe2(20:2(11Z,14Z)/24:1(15Z)); PS(20:2(11Z,14Z)/24:1(15Z)); Phosphorylcholine; Pyrophosphate; S-Adenosylhomocysteine; S-Adenosylmethionine

References
PMID 19915674, PMID 22791820, PMID 10893425, PMID 24387990, PMID 24387991, PMID 7918629, PMID 9083101, PMID 14702039